Hyphomicrobium-nitrativorans (paromita98/RECONSTRUCTION-OF-GENOME-SCALE-METABOLIC-MODEL), a genome-scale metabolic model of Hyphomicrobium nitrativorans: subsystems with one or two reactions (part 2 of 4)

luteolin triglucuronide degradation
- H2O2 + Methanol => 2 H2O + Formaldehyde in the cytosol. methanol:hydrogen-peroxide oxidoreductase (EC 1.11.1.6, 1.11.1.21), encoded by NC_022997_1_3095298_3097478.

xanthommatin biosynthesis
- H2O2 + Methanol => 2 H2O + Formaldehyde in the cytosol. methanol:hydrogen-peroxide oxidoreductase (EC 1.11.1.6, 1.11.1.21), encoded by NC_022997_1_3095298_3097478.

formaldehyde oxidation IV (thiol-independent)
- H2O + NAD + Formaldehyde => 2 H+ + NADH + Formate in the cytosol. Formaldehyde:NAD+ oxidoreductase (EC 1.2.1.46), no gene assigned.

creatinine degradation I
- H2O + O2 + Sarcosine => H2O2 + Glycine + Formaldehyde in the cytosol. Sarcosine:oxygen oxidoreductase (demethylating) (EC 1.5.3.1), no gene assigned.

creatinine degradation II
- H2O + O2 + Sarcosine => H2O2 + Glycine + Formaldehyde in the cytosol. Sarcosine:oxygen oxidoreductase (demethylating) (EC 1.5.3.1), no gene assigned.
- 2 H2O + ATP + N-Methylhydantoin => 2 H+ + ADP + Phosphate + N-Carbamoylsarcosine in the cytosol. N-Methylimidazolidine-2,4-dione amidohydrolase (ATP-hydrolysing) (EC 3.5.2.14), encoded by NC_022997_1_3455775_3453709.

thiamine salvage I
- H+ + ATP + Thiamine phosphate => TPP + ADP in the cytosol. ATP:thiamin-phosphate phosphotransferase (EC 2.7.4.16), no gene assigned.

(S)-reticuline biosynthesis I
- 2-Oxoglutarate + L-Tryptophan <=> L-Glutamate + Indolepyruvate in the cytosol. L-Tryptophan:2-oxoglutarate aminotransferase (EC 2.6.1.1, 2.6.1.57, 2.6.1.27), encoded by NC_022997_1_1912872_1914077.
- 2-Oxoglutarate + 5-Hydroxy-L-tryptophan <=> L-Glutamate + 5-Hydroxyindolepyruvate in the cytosol. 5-Hydroxy-L-tryptophan:2-oxoglutarate aminotransferase (EC 2.6.1.1, 2.6.1.57, 2.6.1.27), encoded by NC_022997_1_1912872_1914077.

L-tyrosine degradation II
- 2-Oxoglutarate + L-Tryptophan <=> L-Glutamate + Indolepyruvate in the cytosol. L-Tryptophan:2-oxoglutarate aminotransferase (EC 2.6.1.1, 2.6.1.57, 2.6.1.27), encoded by NC_022997_1_1912872_1914077.
- 2-Oxoglutarate + 5-Hydroxy-L-tryptophan <=> L-Glutamate + 5-Hydroxyindolepyruvate in the cytosol. 5-Hydroxy-L-tryptophan:2-oxoglutarate aminotransferase (EC 2.6.1.1, 2.6.1.57, 2.6.1.27), encoded by NC_022997_1_1912872_1914077.

indole-3-acetate biosynthesis II
- 2-Oxoglutarate + L-Tryptophan <=> L-Glutamate + Indolepyruvate in the cytosol. L-Tryptophan:2-oxoglutarate aminotransferase (EC 2.6.1.1, 2.6.1.57, 2.6.1.27), encoded by NC_022997_1_1912872_1914077.
- 2-Oxoglutarate + 5-Hydroxy-L-tryptophan <=> L-Glutamate + 5-Hydroxyindolepyruvate in the cytosol. 5-Hydroxy-L-tryptophan:2-oxoglutarate aminotransferase (EC 2.6.1.1, 2.6.1.57, 2.6.1.27), encoded by NC_022997_1_1912872_1914077.

4-hydroxyphenylpyruvate biosynthesis
- 2-Oxoglutarate + L-Tryptophan <=> L-Glutamate + Indolepyruvate in the cytosol. L-Tryptophan:2-oxoglutarate aminotransferase (EC 2.6.1.1, 2.6.1.57, 2.6.1.27), encoded by NC_022997_1_1912872_1914077.
- 2-Oxoglutarate + 5-Hydroxy-L-tryptophan <=> L-Glutamate + 5-Hydroxyindolepyruvate in the cytosol. 5-Hydroxy-L-tryptophan:2-oxoglutarate aminotransferase (EC 2.6.1.1, 2.6.1.57, 2.6.1.27), encoded by NC_022997_1_1912872_1914077.

L-tyrosine degradation IV (to 4-methylphenol)
- 2-Oxoglutarate + L-Tryptophan <=> L-Glutamate + Indolepyruvate in the cytosol. L-Tryptophan:2-oxoglutarate aminotransferase (EC 2.6.1.1, 2.6.1.57, 2.6.1.27), encoded by NC_022997_1_1912872_1914077.
- 2-Oxoglutarate + 5-Hydroxy-L-tryptophan <=> L-Glutamate + 5-Hydroxyindolepyruvate in the cytosol. 5-Hydroxy-L-tryptophan:2-oxoglutarate aminotransferase (EC 2.6.1.1, 2.6.1.57, 2.6.1.27), encoded by NC_022997_1_1912872_1914077.

atromentin biosynthesis
- 2-Oxoglutarate + L-Tryptophan <=> L-Glutamate + Indolepyruvate in the cytosol. L-Tryptophan:2-oxoglutarate aminotransferase (EC 2.6.1.1, 2.6.1.57, 2.6.1.27), encoded by NC_022997_1_1912872_1914077.
- 2-Oxoglutarate + 5-Hydroxy-L-tryptophan <=> L-Glutamate + 5-Hydroxyindolepyruvate in the cytosol. 5-Hydroxy-L-tryptophan:2-oxoglutarate aminotransferase (EC 2.6.1.1, 2.6.1.57, 2.6.1.27), encoded by NC_022997_1_1912872_1914077.

L-tyrosine degradation I
- 2-Oxoglutarate + L-Tryptophan <=> L-Glutamate + Indolepyruvate in the cytosol. L-Tryptophan:2-oxoglutarate aminotransferase (EC 2.6.1.1, 2.6.1.57, 2.6.1.27), encoded by NC_022997_1_1912872_1914077.
- 2-Oxoglutarate + 5-Hydroxy-L-tryptophan <=> L-Glutamate + 5-Hydroxyindolepyruvate in the cytosol. 5-Hydroxy-L-tryptophan:2-oxoglutarate aminotransferase (EC 2.6.1.1, 2.6.1.57, 2.6.1.27), encoded by NC_022997_1_1912872_1914077.

vancomycin resistance I
- NAD + D-Lactate <=> Pyruvate + H+ + NADH in the cytosol. (R)-Lactate:NAD+ oxidoreductase (EC 1.1.1.28), no gene assigned.
- H2O + Ala-Ala => 2 D-Alanine in the cytosol. D-Ala-D-Ala dipeptidase (EC 3.4.13.22), no gene assigned.

PWY-8274
- NAD + D-Lactate <=> Pyruvate + H+ + NADH in the cytosol. (R)-Lactate:NAD+ oxidoreductase (EC 1.1.1.28), no gene assigned.

4-aminobutanoate degradation IV
- H2O + NAD + 4-Oxobutanoate => 2 H+ + NADH + Succinate in the cytosol. Succinate-semialdehyde:NAD+ oxidoreductase (EC 1.2.1.24), encoded by NC_022997_1_1481139_1479733 or NC_022997_1_2173854_2172439 or NC_022997_1_2432371_2430950 or NC_022997_1_2652127_2653641.

4-aminobutanoate degradation I
- H2O + NAD + 4-Oxobutanoate => 2 H+ + NADH + Succinate in the cytosol. Succinate-semialdehyde:NAD+ oxidoreductase (EC 1.2.1.24), encoded by NC_022997_1_1481139_1479733 or NC_022997_1_2173854_2172439 or NC_022997_1_2432371_2430950 or NC_022997_1_2652127_2653641.
- 2-Oxoglutarate + beta-Alanine <=> L-Glutamate + 3-Oxopropanoate in the cytosol. beta-alanine:2-oxoglutarate aminotransferase (EC 2.6.1.120), encoded by NC_022997_1_2171107_2169776 or NC_022997_1_2177417_2176107.

N-methylpyrrolidone degradation
- H2O + NAD + 4-Oxobutanoate => 2 H+ + NADH + Succinate in the cytosol. Succinate-semialdehyde:NAD+ oxidoreductase (EC 1.2.1.24), encoded by NC_022997_1_1481139_1479733 or NC_022997_1_2173854_2172439 or NC_022997_1_2432371_2430950 or NC_022997_1_2652127_2653641.

4-hydroxyphenylacetate degradation
- H2O + NADP + 4-Oxobutanoate => 2 H+ + NADPH + Succinate in the cytosol. Succinate-semialdehyde:NADP+ oxidoreductase (EC 1.2.1.79), encoded by NC_022997_1_1481139_1479733 or NC_022997_1_2173845_2172439 or NC_022997_1_2432371_2430950 or NC_022997_1_2652127_2653641.
- H2O + NAD + 5-Carboxymethyl-2-hydroxymuconic semialdehyde <=> 2 H+ + NADH + 5-Carboxymethyl-2-hydroxymuconate in the cytosol. 5-carboxymethyl-2-hydroxymuconic-semialdehyde:NAD+ oxidoreductase (EC 1.2.1.60), encoded by NC_022997_1_1481145_1479736 or NC_022997_1_2173845_2172439 or NC_022997_1_2432371_2430950 or NC_022997_1_2652127_2653641.

nicotine degradation I (pyridine pathway)
- H2O + NADP + 4-Oxobutanoate => 2 H+ + NADPH + Succinate in the cytosol. Succinate-semialdehyde:NADP+ oxidoreductase (EC 1.2.1.79), encoded by NC_022997_1_1481139_1479733 or NC_022997_1_2173845_2172439 or NC_022997_1_2432371_2430950 or NC_022997_1_2652127_2653641.
- 2-Oxoglutarate + beta-Alanine <=> L-Glutamate + 3-Oxopropanoate in the cytosol. beta-alanine:2-oxoglutarate aminotransferase (EC 2.6.1.120), encoded by NC_022997_1_2171107_2169776 or NC_022997_1_2177417_2176107.

4-aminobutanoate degradation II
- H2O + NADP + 4-Oxobutanoate => 2 H+ + NADPH + Succinate in the cytosol. Succinate-semialdehyde:NADP+ oxidoreductase (EC 1.2.1.79), encoded by NC_022997_1_1481139_1479733 or NC_022997_1_2173845_2172439 or NC_022997_1_2432371_2430950 or NC_022997_1_2652127_2653641.
- 2-Oxoglutarate + beta-Alanine <=> L-Glutamate + 3-Oxopropanoate in the cytosol. beta-alanine:2-oxoglutarate aminotransferase (EC 2.6.1.120), encoded by NC_022997_1_2171107_2169776 or NC_022997_1_2177417_2176107.

nicotine degradation II (pyrrolidine pathway)
- H2O + NADP + 4-Oxobutanoate => 2 H+ + NADPH + Succinate in the cytosol. Succinate-semialdehyde:NADP+ oxidoreductase (EC 1.2.1.79), encoded by NC_022997_1_1481139_1479733 or NC_022997_1_2173845_2172439 or NC_022997_1_2432371_2430950 or NC_022997_1_2652127_2653641.

jadomycin biosynthesis
- ATP + H2CO3 + Acetyl-CoA => H+ + ADP + Phosphate + Malonyl-CoA in the cytosol. Acetyl-CoA:carbon-dioxide ligase (ADP-forming) (EC 6.4.1.2), encoded by (NC_022997_1_142739_143695 or NC_022997_1_221893_220376) and NC_022997_1_3603463_3602600.

D-mannose degradation I
- D-mannose-6-phosphate <=> D-fructose-6-phosphate in the cytosol. D-mannose-6-phosphate aldose-ketose-isomerase (EC 5.3.1.8), encoded by NC_022997_1_951784_950369.
- D-mannose-6-phosphate <=> 6-O-phosphonato-beta-D-fructofuranose in the cytosol. D-mannose-6-phosphate aldose-ketose-isomerase (EC 5.3.1.8), encoded by NC_022997_1_951784_950369.

mannitol biosynthesis
- D-mannose-6-phosphate <=> D-fructose-6-phosphate in the cytosol. D-mannose-6-phosphate aldose-ketose-isomerase (EC 5.3.1.8), encoded by NC_022997_1_951784_950369.
- D-mannose-6-phosphate <=> 6-O-phosphonato-beta-D-fructofuranose in the cytosol. D-mannose-6-phosphate aldose-ketose-isomerase (EC 5.3.1.8), encoded by NC_022997_1_951784_950369.

urea degradation I
- ATP + H2CO3 + Urea => H+ + ADP + Phosphate + Allophanate in the cytosol. Urea:carbon-dioxide ligase (ADP-forming) (EC 6.3.4.6, 3.5.1.45), encoded by NC_022997_1_1811331_1813340.
- CO2 + H2O + ATP + Urea => 2 H+ + ADP + Phosphate + Allophanate in the cytosol. Urea carboxylase (EC 6.3.4.6, 3.5.1.45), encoded by NC_022997_1_1811331_1813340.

L-cysteine degradation II
- H2O + L-Cysteine => Pyruvate + H+ + NH3 + H2S in the cytosol. L-Cysteine hydrogen-sulfide-lyase (deaminating; pyruvate-forming) (EC 4.4.1.13, 4.4.1.6, 4.4.1.8), encoded by NC_022997_1_1710627_1709488 or NC_022997_1_2650737_2651879 or NC_022997_1_3012659_3011397 or NC_022997_1_465481_464360.

nitrate reduction II (assimilatory)
- H+ + NADH + Nitrate => H2O + NAD + Nitrite in the cytosol. nitrite:NAD+ oxidoreductase (EC 1.7.1.1, 1.6.6.1), encoded by (NC_022997_1_2659527_2656795 or NC_022997_1_286420_283775 or NC_022997_1_2892355_2889863) and NC_022997_1_291073_289880 and NC_022997_1_3645172_3644366.
- 8 H+ + Nitrite + 6 Reducedferredoxin => 2 H2O + NH3 + 6 Oxidizedferredoxin in the cytosol. Ammonia:ferredoxin oxidoreductase (EC 1.7.7.1), encoded by NC_022997_1_289541_288150.

3-oxoadipate degradation
- CoA + 3-Oxoadipyl-CoA => Acetyl-CoA + Succinyl-CoA in the cytosol. Succinyl-CoA:acetyl-CoA C-acyltransferase (EC 2.3.1.9, 2.3.1.16), encoded by NC_022997_1_2401796_2400543.

4-methylcatechol degradation (ortho cleavage)
- CoA + 3-Oxoadipyl-CoA => Acetyl-CoA + Succinyl-CoA in the cytosol. Succinyl-CoA:acetyl-CoA C-acyltransferase (EC 2.3.1.9, 2.3.1.16), encoded by NC_022997_1_2401796_2400543.

thiosulfate oxidation I (to tetrathionate)
- 3 H+ + 3 NADPH + Sulfite => 3 H2O + 3 NADP + H2S in the cytosol. hydrogen-sulfide:NADP+ oxidoreductase (EC 1.8.1.2), encoded by NC_022997_1_2733908_2732205 and NC_022997_1_2735728_2733977.

GDP-D-rhamnose biosynthesis
- GDP-mannose => H2O + GDP-4-dehydro-D-rhamnose in the cytosol. GDP-mannose 4,6-hydro-lyase (GDP-4-dehydro-6-deoxy-D-mannose-forming) (EC 4.2.1.47), no gene assigned.

GDP-N-formyl-alpha-D-perosamine biosynthesis
- GDP-mannose => H2O + GDP-4-dehydro-D-rhamnose in the cytosol. GDP-mannose 4,6-hydro-lyase (GDP-4-dehydro-6-deoxy-D-mannose-forming) (EC 4.2.1.47), no gene assigned.

GDP-6-deoxy-D-talose biosynthesis
- GDP-mannose => H2O + GDP-4-dehydro-D-rhamnose in the cytosol. GDP-mannose 4,6-hydro-lyase (GDP-4-dehydro-6-deoxy-D-mannose-forming) (EC 4.2.1.47), no gene assigned.

GDP-D-perosamine biosynthesis
- GDP-mannose => H2O + GDP-4-dehydro-D-rhamnose in the cytosol. GDP-mannose 4,6-hydro-lyase (GDP-4-dehydro-6-deoxy-D-mannose-forming) (EC 4.2.1.47), no gene assigned.

GDP-L-colitose biosynthesis
- GDP-mannose => H2O + GDP-4-dehydro-D-rhamnose in the cytosol. GDP-mannose 4,6-hydro-lyase (GDP-4-dehydro-6-deoxy-D-mannose-forming) (EC 4.2.1.47), no gene assigned.

GDP-L-fucose biosynthesis I (from GDP-D-mannose)
- GDP-mannose => H2O + GDP-4-dehydro-D-rhamnose in the cytosol. GDP-mannose 4,6-hydro-lyase (GDP-4-dehydro-6-deoxy-D-mannose-forming) (EC 4.2.1.47), no gene assigned.

GDP-mycosamine biosynthesis
- GDP-mannose => H2O + GDP-4-dehydro-D-rhamnose in the cytosol. GDP-mannose 4,6-hydro-lyase (GDP-4-dehydro-6-deoxy-D-mannose-forming) (EC 4.2.1.47), no gene assigned.

PWY-8225
- GDP-mannose => H2O + GDP-4-dehydro-D-rhamnose in the cytosol. GDP-mannose 4,6-hydro-lyase (GDP-4-dehydro-6-deoxy-D-mannose-forming) (EC 4.2.1.47), no gene assigned.

L-cysteine biosynthesis VIII (Thermococcus kodakarensis)
- O-Acetyl-L-serine + H2S => Acetate + L-Cysteine in the cytosol. O3-acetyl-L-serine:hydrogen-sulfide 2-amino-2-carboxyethyltransferase (EC 2.5.1.47), encoded by NC_022997_1_2831037_2830120 or NC_022997_1_679587_680510.
- H+ + phosphoserine + H2S => Phosphate + L-Cysteine in the cytosol. O-phospho-L-serine:hydrogen-sulfide 2-amino-2-carboxyethyltransferase (EC 2.5.1.65), no gene assigned.

PWY3
- H2O + Cys-Gly => Glycine + L-Cysteine in the cytosol. L-cysteinylglycine dipeptidase (EC 3.4.11.1, 3.4.1.1), encoded by NC_022997_1_2298804_2297272.
- H2O + R-S-Cysteinylglycine <=> H+ + Glycine + R-S-Alanine in the cytosol. rxn12003 (EC 3.4.11.1, 3.4.1.1), encoded by NC_022997_1_2298804_2297272.

PWY-8120
- 2-Oxoglutarate + beta-Alanine <=> L-Glutamate + 3-Oxopropanoate in the cytosol. beta-alanine:2-oxoglutarate aminotransferase (EC 2.6.1.120), encoded by NC_022997_1_2171107_2169776 or NC_022997_1_2177417_2176107.
- H+ + NADPH + 3-Oxopropanoate => NADP + Hydracrylic acid in the cytosol. 3-hydroxypropionate:NADP+ oxidoreductase (EC 1.1.1.298), encoded by NC_022997_1_1586587_1587174.

glycine biosynthesis I
- H2O + Glycine + 5-10-Methylenetetrahydrofolate <=> L-Serine + Tetrahydrofolate in the cytosol. 5,10-Methylenetetrahydrofolate:glycine hydroxymethyltransferase (EC 2.1.2.1), encoded by NC_022997_1_1937976_1939247.
- L-Serine + H4MPT => H2O + Glycine + 5,10-Methylenetetrahydromethanopterin in the cytosol. 5,10-methylenetetrahydromethanopterin:glycine hydroxymethyltransferase (EC 2.1.2.1), encoded by NC_022997_1_1937976_1939247.

CDP-4-dehydro-3,6-dideoxy-D-glucose biosynthesis
- Glucose-1-phosphate + CTP <=> PPi + CDP-glucose in the cytosol. CTP:alpha-D-glucose-1-phosphate cytidylyltransferase (EC 2.7.7.33), encoded by NC_022997_1_906302_905535.
- CDP-glucose => H2O + CDP-4-dehydro-6-deoxy-D-glucose in the cytosol. CDPglucose 4,6-hydro-lyase (EC 4.2.1.45), encoded by NC_022997_1_905523_904492.

anthranilate degradation III (anaerobic)
- ATP + CoA + Anthranilate => AMP + PPi + Anthranilyl-CoA in the cytosol. Anthranilate:CoA ligase (AMP-forming) (EC 6.2.1.32), no gene assigned.
- ATP + CoA + N-Methylanthranilate => AMP + PPi + N-Methylanthraniloyl-CoA in the cytosol. N-Methylanthranilate:CoA ligase (AMP-forming) (EC 6.2.1.32), no gene assigned.

2-heptyl-3-hydroxy-4(1H)-quinolone biosynthesis
- ATP + CoA + Anthranilate => AMP + PPi + Anthranilyl-CoA in the cytosol. Anthranilate:CoA ligase (AMP-forming) (EC 6.2.1.32), no gene assigned.
- ATP + CoA + N-Methylanthranilate => AMP + PPi + N-Methylanthraniloyl-CoA in the cytosol. N-Methylanthranilate:CoA ligase (AMP-forming) (EC 6.2.1.32), no gene assigned.

aurachin RE biosynthesis
- ATP + CoA + Anthranilate => AMP + PPi + Anthranilyl-CoA in the cytosol. Anthranilate:CoA ligase (AMP-forming) (EC 6.2.1.32), no gene assigned.
- ATP + CoA + N-Methylanthranilate => AMP + PPi + N-Methylanthraniloyl-CoA in the cytosol. N-Methylanthranilate:CoA ligase (AMP-forming) (EC 6.2.1.32), no gene assigned.

aurachin A, B, C and D biosynthesis
- ATP + CoA + Anthranilate => AMP + PPi + Anthranilyl-CoA in the cytosol. Anthranilate:CoA ligase (AMP-forming) (EC 6.2.1.32), no gene assigned.
- ATP + CoA + N-Methylanthranilate => AMP + PPi + N-Methylanthraniloyl-CoA in the cytosol. N-Methylanthranilate:CoA ligase (AMP-forming) (EC 6.2.1.32), no gene assigned.

acridone alkaloid biosynthesis
- NH3 + Chorismate => Pyruvate + H+ + H2O + Anthranilate in the cytosol. chorismate pyruvate-lyase (amino-accepting; anthranilate-forming) (EC 4.1.3.27), encoded by NC_022997_1_1736949_1738355 and NC_022997_1_2323235_2323801.
- L-Glutamine + Chorismate => Pyruvate + H+ + L-Glutamate + Anthranilate in the cytosol. Chorismate pyruvate-lyase (amino-accepting) (EC 4.1.3.27), encoded by NC_022997_1_1736949_1738355 and NC_022997_1_2323235_2323801.

glycerol degradation II
- ATP + Glycerone => H+ + ADP + Glycerone-phosphate in the cytosol. ATP:glycerone phosphotransferase (EC 2.7.1.29), no gene assigned.

phosphatidylcholine resynthesis via glycerophosphocholine
- H2O + Glycerophosphocholine => H+ + Glycerol-3-phosphate + Choline in the cytosol. sn-Glycero-3-phosphocholine glycerophosphohydrolase (EC 3.1.4.2), encoded by NC_022997_1_3182245_3180458.
- H2O + Glycerophosphoethanolamine => H+ + Glycerol-3-phosphate + Aminoethanol in the cytosol. sn-Glycero-3-phosphoethanolamine glycerophosphohydrolase (EC 3.1.4.2), encoded by NC_022997_1_3182245_3180458.

phospholipid remodeling (phosphatidylethanolamine, yeast)
- H2O + Glycerophosphocholine => H+ + Glycerol-3-phosphate + Choline in the cytosol. sn-Glycero-3-phosphocholine glycerophosphohydrolase (EC 3.1.4.2), encoded by NC_022997_1_3182245_3180458.
- H2O + Glycerophosphoethanolamine => H+ + Glycerol-3-phosphate + Aminoethanol in the cytosol. sn-Glycero-3-phosphoethanolamine glycerophosphohydrolase (EC 3.1.4.2), encoded by NC_022997_1_3182245_3180458.

methylglyoxal degradation III
- NAD + Glycerol <=> H+ + NADH + D-Glyceraldehyde in the cytosol. Glycerol:NAD+ oxidoreductase (EC 1.1.1.1), no gene assigned.

L-arabinose degradation II
- NAD + Glycerol <=> H+ + NADH + D-Glyceraldehyde in the cytosol. Glycerol:NAD+ oxidoreductase (EC 1.1.1.1), no gene assigned.

D-galactose degradation IV
- NAD + Glycerol <=> H+ + NADH + D-Glyceraldehyde in the cytosol. Glycerol:NAD+ oxidoreductase (EC 1.1.1.1), no gene assigned.

detoxification of reactive carbonyls in chloroplasts
- NAD + Glycerol <=> H+ + NADH + D-Glyceraldehyde in the cytosol. Glycerol:NAD+ oxidoreductase (EC 1.1.1.1), no gene assigned.

D-arabinose degradation V
- NAD + Glycerol <=> H+ + NADH + D-Glyceraldehyde in the cytosol. Glycerol:NAD+ oxidoreductase (EC 1.1.1.1), no gene assigned.

PRPP biosynthesis
- ATP + ribose-5-phosphate => H+ + AMP + PRPP in the cytosol. ATP:D-ribose-5-phosphate diphosphotransferase (EC 2.7.6.1), encoded by NC_022997_1_3585990_3586916.
- ATP + alpha-D-Ribose 5-phosphate => H+ + AMP + PRPP in the cytosol. ATP:D-ribose-5-phosphate diphosphotransferase (EC 2.7.6.1), encoded by NC_022997_1_3585990_3586916.

pyrimidine ribonucleosides salvage II
- H2O + Uridine <=> Uracil + D-Ribose in the cytosol. Uridine ribohydrolase (EC 3.2.2.3), encoded by NC_022997_1_816473_818053.
- H2O + Uridine <=> Uracil + beta-D-Ribofuranose in the cytosol. Uridine ribohydrolase (EC 3.2.2.3), encoded by NC_022997_1_816473_818053.

pyrimidine ribonucleosides salvage III
- H2O + Uridine <=> Uracil + D-Ribose in the cytosol. Uridine ribohydrolase (EC 3.2.2.3), encoded by NC_022997_1_816473_818053.
- H2O + Uridine <=> Uracil + beta-D-Ribofuranose in the cytosol. Uridine ribohydrolase (EC 3.2.2.3), encoded by NC_022997_1_816473_818053.

nitric oxide biosynthesis II (mammals)
- ATP + L-Aspartate + Citrulline => 2 H+ + AMP + PPi + L-Argininosuccinate in the cytosol. L-Citrulline:L-aspartate ligase (AMP-forming) (EC 6.3.4.5), encoded by NC_022997_1_233030_234202.
- L-Argininosuccinate <=> Fumarate + L-Arginine in the cytosol. 2-(Nomega-L-arginino)succinate arginine-lyase (fumarate-forming) (EC 4.3.2.1), encoded by NC_022997_1_471721_473121.

canavanine biosynthesis
- ATP + L-Aspartate + Citrulline => 2 H+ + AMP + PPi + L-Argininosuccinate in the cytosol. L-Citrulline:L-aspartate ligase (AMP-forming) (EC 6.3.4.5), encoded by NC_022997_1_233030_234202.
- L-Argininosuccinate <=> Fumarate + L-Arginine in the cytosol. 2-(Nomega-L-arginino)succinate arginine-lyase (fumarate-forming) (EC 4.3.2.1), encoded by NC_022997_1_471721_473121.

adenosine nucleotides degradation I
- H2O + NAD + IMP <=> H+ + NADH + XMP in the cytosol. IMP:NAD+ oxidoreductase (EC 1.1.1.205, 1.2.1.14), encoded by NC_022997_1_1067365_1068834.
- H2O + NAD + 6-Thioinosine 5'-monophosphate <=> H+ + NADH + 6-Thioxanthine 5'-monophosphate in the cytosol. 6-thioinosine 5'-monophosphate:NAD+ oxidoreductase (EC 1.1.1.205, 1.2.1.14), encoded by NC_022997_1_1067365_1068834.

L-arginine degradation IV (arginine decarboxylase/agmatine deiminase pathway)
- 2 H+ + H2O + N-Carbamoylputrescine => CO2 + NH3 + Putrescine in the cytosol. N-Carbamoylputrescine amidohydrolase (EC 3.5.1.53), encoded by NC_022997_1_3382844_3383680.

putrescine biosynthesis II
- 2 H+ + H2O + N-Carbamoylputrescine => CO2 + NH3 + Putrescine in the cytosol. N-Carbamoylputrescine amidohydrolase (EC 3.5.1.53), encoded by NC_022997_1_3382844_3383680.

cannabinoid biosynthesis
- ATP + CoA + Butyrate => H+ + AMP + PPi + Butyryl-CoA in the cytosol. Butanoate:CoA ligase (AMP-forming) (EC 6.2.1.3), encoded by NC_022997_1_2398659_2400329.

AC-BUT-COATRANS
- Acetate + Butyryl-CoA <=> Acetyl-CoA + Butyrate in the cytosol. Butanoyl-CoA:acetate CoA-transferase (EC 2.8.3.1, 2.8.3.8), encoded by NC_022997_1_2224760_2223093.

phosphopantothenate biosynthesis III (archaebacteria)
- Formaldehyde + 3-Methyl-2-oxobutanoate => 2-Dehydropantoate in the cytosol. 2-dehydropantoate formaldehyde-lyase (3-methyl-2-oxobutanoate-forming) (EC 2.1.2.11), encoded by NC_022997_1_591676_590864.
- H2O + 5-10-Methylenetetrahydrofolate + 3-Methyl-2-oxobutanoate <=> Tetrahydrofolate + 2-Dehydropantoate in the cytosol. 5,10-Methylenetetrahydrofolate:3-methyl-2-oxobutanoate hydroxymethyltransferase (EC 2.1.2.11), encoded by NC_022997_1_591676_590864.

formaldehyde oxidation VII (THF pathway)
- NADP + 5-10-Methylenetetrahydrofolate <=> NADPH + 5-10-Methenyltetrahydrofolate in the cytosol. 5,10-methylenetetrahydrofolate:NADP+ oxidoreductase (EC 1.5.1.5), encoded by NC_022997_1_791248_792144.
- H2O + 5-10-Methenyltetrahydrofolate <=> H+ + 10-Formyltetrahydrofolate in the cytosol. 5,10-Methenyltetrahydrofolate 5-hydrolase(decyclizing) (EC 3.5.4.9), encoded by NC_022997_1_791248_792144.

procollagen hydroxylation and glycosylation
- O2 + 2-Oxoglutarate + L-Proline => CO2 + Succinate + trans-4-Hydroxy-L-proline in the cytosol. L-Proline,2-oxoglutarate:oxygen oxidoreductase (4-hydroxylating) (EC 1.14.11.2), encoded by NC_022997_1_894771_895445.
- O2 + 2-Oxoglutarate + Procollagen L-proline => CO2 + Succinate + Procollagen trans-4-hydroxy-L-proline in the cytosol. Procollagen-L-proline,2-oxoglutarate:oxygen oxidoreductase (4-hydroxylating) (EC 1.14.11.2), encoded by NC_022997_1_894771_895445.

aldoxime degradation
- H2O + Nicotinamide => NH3 + Niacin in the cytosol. Nicotinamide amidohydrolase (EC 3.5.1.19), no gene assigned.

4-hydroxybenzoate biosynthesis IV (plants)
- H2O + NAD + p-Hydroxybenzaldehyde <=> 2 H+ + NADH + 4-Hydroxybenzoate in the cytosol. 4-hydroxybenzaldehyde:NAD+ oxidoreductase (EC 1.2.1.28), encoded by NC_022997_1_1481145_1479727 or NC_022997_1_2432371_2430950 or NC_022997_1_2652127_2653641.
- H2O + NAD + 3-Hydroxybenzaldehyde <=> 2 H+ + NADH + 3-Hydroxybenzoate in the cytosol. 3-hydroxybenzaldehyde:NAD+ oxidoreductase (EC 1.2.1.28), encoded by NC_022997_1_1481145_1479727 or NC_022997_1_2432371_2430950 or NC_022997_1_2652127_2653641.

4-chlorobenzoate degradation
- H2O + 4-Hydroxybenzoyl-CoA => 2 H+ + CoA + 4-Hydroxybenzoate in the cytosol. 4-Hydroxybenzoyl-CoA hydrolase (EC 3.1.2.23), no gene assigned.
- H+ + O2 + NADPH + 4-Hydroxybenzoate => H2O + NADP + Protocatechuate in the cytosol. 4-hydroxybenzoate,NADPH:oxygen oxidoreductase (3-hydroxylating) (EC 1.14.13.2), no gene assigned.

4-methylphenol degradation to protocatechuate
- H+ + O2 + NADPH + 4-Hydroxybenzoate => H2O + NADP + Protocatechuate in the cytosol. 4-hydroxybenzoate,NADPH:oxygen oxidoreductase (3-hydroxylating) (EC 1.14.13.2), no gene assigned.

bisphenol A degradation
- H+ + O2 + NADPH + 4-Hydroxybenzoate => H2O + NADP + Protocatechuate in the cytosol. 4-hydroxybenzoate,NADPH:oxygen oxidoreductase (3-hydroxylating) (EC 1.14.13.2), no gene assigned.

polybrominated dihydroxylated diphenyl ethers biosynthesis
- Chorismate => Pyruvate + 4-Hydroxybenzoate in the cytosol. chorismate pyruvate-lyase (4-hydroxybenzoate-forming) (EC 4.1.3.40), no gene assigned.
- H+ + O2 + NADPH + 4-Hydroxybenzoate => H2O + NADP + Protocatechuate in the cytosol. 4-hydroxybenzoate,NADPH:oxygen oxidoreductase (3-hydroxylating) (EC 1.14.13.2), no gene assigned.

spongiadioxin C biosynthesis
- Chorismate => Pyruvate + 4-Hydroxybenzoate in the cytosol. chorismate pyruvate-lyase (4-hydroxybenzoate-forming) (EC 4.1.3.40), no gene assigned.
- H+ + O2 + NADPH + 4-Hydroxybenzoate => H2O + NADP + Protocatechuate in the cytosol. 4-hydroxybenzoate,NADPH:oxygen oxidoreductase (3-hydroxylating) (EC 1.14.13.2), no gene assigned.

phenol degradation II (anaerobic)
- ATP + CoA + 4-Hydroxybenzoate => AMP + PPi + 4-Hydroxybenzoyl-CoA in the cytosol. 4-Hydroxybenzoate:CoA ligase (AMP-forming) (EC 6.2.1.27), no gene assigned.

4-hydroxybenzoate biosynthesis II (bacteria)
- Chorismate => Pyruvate + 4-Hydroxybenzoate in the cytosol. chorismate pyruvate-lyase (4-hydroxybenzoate-forming) (EC 4.1.3.40), no gene assigned.

tetrahydromethanopterin biosynthesis
- Chorismate => Pyruvate + 4-Hydroxybenzoate in the cytosol. chorismate pyruvate-lyase (4-hydroxybenzoate-forming) (EC 4.1.3.40), no gene assigned.
- Dihydroneopterin => Glycolaldehyde + 6-hydroxymethyl dihydropterin in the cytosol. 2-amino-4-hydroxy-6-(D-erythro-1,2,3-trihydroxypropyl)-7,8-dihydropteridine glycolaldehyde-lyase (EC 4.1.2.25), no gene assigned.

phenolphthiocerol biosynthesis
- Chorismate => Pyruvate + 4-Hydroxybenzoate in the cytosol. chorismate pyruvate-lyase (4-hydroxybenzoate-forming) (EC 4.1.3.40), no gene assigned.

p-HBAD biosynthesis
- Chorismate => Pyruvate + 4-Hydroxybenzoate in the cytosol. chorismate pyruvate-lyase (4-hydroxybenzoate-forming) (EC 4.1.3.40), no gene assigned.

polybrominated phenols biosynthesis
- Chorismate => Pyruvate + 4-Hydroxybenzoate in the cytosol. chorismate pyruvate-lyase (4-hydroxybenzoate-forming) (EC 4.1.3.40), no gene assigned.

CMP-2-keto-3-deoxy-D-glycero-D-galacto-nononate biosynthesis
- ATP + D-Mannose => H+ + ADP + D-mannose-6-phosphate in the cytosol. ATP:D-mannose 6-phosphotransferase (EC 2.7.1.7), encoded by NC_022997_1_2110742_2109855.

D-arabinose degradation I
- H2O + NAD + Glycolaldehyde <=> 2 H+ + NADH + Glycolate in the cytosol. glycolaldehyde:NAD+ oxidoreductase (EC 1.2.1.21), encoded by NC_022997_1_1481139_1479733 or NC_022997_1_2173872_2172448 or NC_022997_1_2432371_2430950 or NC_022997_1_2652127_2653641.
- H2O + NAD + L-Lactaldehyde => 2 H+ + NADH + L-Lactate in the cytosol. (S)-lactaldehyde:NAD+ oxidoreductase (EC 1.2.1.21), encoded by NC_022997_1_1481139_1479733 or NC_022997_1_2173872_2172448 or NC_022997_1_2432371_2430950 or NC_022997_1_2652127_2653641.

ethylene glycol degradation
- H2O + NAD + Glycolaldehyde <=> 2 H+ + NADH + Glycolate in the cytosol. glycolaldehyde:NAD+ oxidoreductase (EC 1.2.1.21), encoded by NC_022997_1_1481139_1479733 or NC_022997_1_2173872_2172448 or NC_022997_1_2432371_2430950 or NC_022997_1_2652127_2653641.
- H2O + NAD + L-Lactaldehyde => 2 H+ + NADH + L-Lactate in the cytosol. (S)-lactaldehyde:NAD+ oxidoreductase (EC 1.2.1.21), encoded by NC_022997_1_1481139_1479733 or NC_022997_1_2173872_2172448 or NC_022997_1_2432371_2430950 or NC_022997_1_2652127_2653641.

mevalonate degradation
- HMG-CoA => Acetyl-CoA + Acetoacetate in the cytosol. (S)-3-hydroxy-3-methylglutaryl-CoA acetoacetate-lyase (acetyl-CoA-forming) (EC 4.1.3.4), no gene assigned.
- 3-Hydroxy-3-(4-methylpent-3-en-1-yl)glutaryl-CoA <=> Acetate + 7-Methyl-3-oxo-6-octenoyl-CoA in the cytosol. 3-hydroxy-3-(4-methylpent-3-en-1-yl)glutaryl-CoA acetate-lyase (7-methyl-3-oxooct-6-enoyl-CoA-forming) (EC 4.1.3.4), no gene assigned.

UDP-alpha-D-galacturonate biosynthesis I (from UDP-D-glucuronate)
- UDPglucuronate <=> UDPgalacturonate in the cytosol. UDPglucuronate 4-epimerase (EC 5.1.3.6), encoded by NC_022997_1_112889_113878.

L-ascorbate biosynthesis V (euglena, D-galacturonate pathway)
- UDPglucuronate <=> UDPgalacturonate in the cytosol. UDPglucuronate 4-epimerase (EC 5.1.3.6), encoded by NC_022997_1_112889_113878.

D-xylose degradation IV
- NAD + Glycerate <=> H+ + NADH + Hydroxypyruvate in the cytosol. D-Glycerate:NAD+ 2-oxidoreductase (EC 1.1.1.81), no gene assigned.

L-arabinose degradation IV
- NAD + Glycerate <=> H+ + NADH + Hydroxypyruvate in the cytosol. D-Glycerate:NAD+ 2-oxidoreductase (EC 1.1.1.81), no gene assigned.
- L-Arabinonate => H2O + 2-Dehydro-3-deoxy-L-pentonate in the cytosol. L-Arabinonate hydro-lyase (EC 4.2.1.25), encoded by NC_022997_1_1976885_1978510.

L-citrulline degradation
- Carbamoylphosphate + Ornithine => H+ + Phosphate + Citrulline in the cytosol. Carbamoyl-phosphate:L-ornithine carbamoyltransferase (EC 2.1.3.3), no gene assigned.

L-ornithine degradation II (Stickland reaction)
- Carbamoylphosphate + Ornithine => H+ + Phosphate + Citrulline in the cytosol. Carbamoyl-phosphate:L-ornithine carbamoyltransferase (EC 2.1.3.3), no gene assigned.

ARGDEGRAD-PWY2
- Carbamoylphosphate + Ornithine => H+ + Phosphate + Citrulline in the cytosol. Carbamoyl-phosphate:L-ornithine carbamoyltransferase (EC 2.1.3.3), no gene assigned.

S-methyl-5'-thioadenosine degradation II
- Phosphate + 5-Methylthioadenosine <=> Adenine + methylthioribose-1-phosphate in the cytosol. S-methyl-5'-thioadenosine:phosphate S-methyl-5-thio-alpha-D-ribosyl-transferase (EC 2.4.2.28), no gene assigned.
- Phosphate + 5'-Deoxyadenosine => Adenine + 5-Deoxyribose-1-phosphate in the cytosol. 5-deoxyadenosine phosphorylase (EC 2.4.2.28), no gene assigned.

benzoate degradation II (aerobic and anaerobic)
- ATP + CoA + Benzoate => H+ + AMP + PPi + Benzoyl-CoA in the cytosol. Benzoate:CoA ligase (AMP-forming) (EC 6.2.1.25), encoded by NC_022997_1_2152535_2151153.

aminopropanol phosphate biosynthesis II
- NAD + L-Threonine => H+ + NADH + L-2-Amino-acetoacetate in the cytosol. L-Threonine:NAD+ oxidoreductase (EC 1.1.1.103), no gene assigned.

UDP-beta-L-arabinose biosynthesis I (from UDP-alpha-D-xylose)
- UDP-L-arabinose <=> UDP-xylose in the cytosol. UDP-L-arabinose 4-epimerase (EC 5.1.3.5), encoded by NC_022997_1_3033090_3034061.

Rapoport-Luebering glycolytic shunt
- H2O + DPG => 2 H+ + Phosphate + 3-Phosphoglycerate in the cytosol. 2,3-bisphospho-D-glycerate 2-phosphohydrolase (EC 5.4.2.11, 3.1.3.13), encoded by NC_022997_1_428692_428093.
- 2-Phospho-D-glycerate <=> 3-Phosphoglycerate in the cytosol. 2-Phospho-D-glycerate 2,3-phosphomutase (EC 5.4.2.11, 3.1.3.13), encoded by NC_022997_1_428692_428093.

4-deoxy-L-threo-hex-4-enopyranuronate degradation
- NAD + 2-keto-3-deoxygluconate <=> H+ + NADH + 2,5-Diketo-3-deoxy-D-gluconate in the cytosol. 2-Dehydro-3-deoxy-D-gluconate:NAD+ 5-oxidoreductase (EC 1.1.1.125), encoded by NC_022997_1_1627094_1626354.

3,6-anhydro-alpha-L-galactopyranose degradation
- NAD + 2-keto-3-deoxygluconate <=> H+ + NADH + 2,5-Diketo-3-deoxy-D-gluconate in the cytosol. 2-Dehydro-3-deoxy-D-gluconate:NAD+ 5-oxidoreductase (EC 1.1.1.125), encoded by NC_022997_1_1627094_1626354.

2-deoxy-D-glucose 6-phosphate degradation
- NAD + 2-keto-3-deoxygluconate <=> H+ + NADH + 2,5-Diketo-3-deoxy-D-gluconate in the cytosol. 2-Dehydro-3-deoxy-D-gluconate:NAD+ 5-oxidoreductase (EC 1.1.1.125), encoded by NC_022997_1_1627094_1626354.
- NAD + 2-Deoxy-D-gluconate <=> H+ + NADH + 3-Dehydro-2-deoxy-D-gluconate in the cytosol. 2-deoxy-D-gluconate 3-dehydrogenase (EC 1.1.1.125), encoded by NC_022997_1_1627094_1626354.

oxalate degradation II
- H+ + Oxalate + Succinyl-CoA <=> Succinate + Oxalyl-CoA in the cytosol. Succinyl-CoA:oxalate CoA-transferase (EC 2.8.3.2), no gene assigned.
- H+ + Oxalyl-CoA => CO2 + Formyl-CoA in the cytosol. oxalyl-CoA carboxy-lyase (formyl-CoA-forming) (EC 4.1.1.8), no gene assigned.

purine nucleobases degradation I (anaerobic)
- 2 H+ + 5-Formiminotetrahydrofolate => NH3 + 5-10-Methenyltetrahydrofolate in the cytosol. 5-Formiminotetrahydrofolate ammonia-lyase (cyclizing) (EC 4.3.1.4), encoded by NC_022997_1_1299013_1299939.
- H2O + 5-10-Methenyltetrahydrofolate <=> H+ + 10-Formyltetrahydrofolate in the cytosol. 5,10-Methenyltetrahydrofolate 5-hydrolase(decyclizing) (EC 3.5.4.9), encoded by NC_022997_1_791248_792144.

tetrahydrofolate salvage from 5,10-methenyltetrahydrofolate
- H2O + 5-10-Methenyltetrahydrofolate <=> H+ + 10-Formyltetrahydrofolate in the cytosol. 5,10-Methenyltetrahydrofolate 5-hydrolase(decyclizing) (EC 3.5.4.9), encoded by NC_022997_1_791248_792144.
- 10-Formyltetrahydrofolate + GAR <=> H+ + Tetrahydrofolate + N-Formyl-GAR in the cytosol. 10-Formyltetrahydrofolate:5'-phosphoribosylglycinamide formyltransferase (EC 2.1.2.2), no gene assigned.

geranyl diphosphate biosynthesis
- Isopentenyldiphosphate + DMAPP <=> H+ + PPi + Geranyldiphosphate in the cytosol. Dimethylallyl-diphosphate:isopentenyl-diphosphate (EC 2.5.1.1), no gene assigned.

trans, trans-farnesyl diphosphate biosynthesis
- Isopentenyldiphosphate + DMAPP <=> H+ + PPi + Geranyldiphosphate in the cytosol. Dimethylallyl-diphosphate:isopentenyl-diphosphate (EC 2.5.1.1), no gene assigned.
- Isopentenyldiphosphate + Geranyldiphosphate => H+ + PPi + Farnesyldiphosphate in the cytosol. Geranyl-diphosphate:isopentenyl-diphosphate geranyltrans-transferase (EC 2.5.1.10), no gene assigned.

(3S)-linalool biosynthesis
- Isopentenyldiphosphate + DMAPP <=> H+ + PPi + Geranyldiphosphate in the cytosol. Dimethylallyl-diphosphate:isopentenyl-diphosphate (EC 2.5.1.1), no gene assigned.

linalool biosynthesis I
- Isopentenyldiphosphate + DMAPP <=> H+ + PPi + Geranyldiphosphate in the cytosol. Dimethylallyl-diphosphate:isopentenyl-diphosphate (EC 2.5.1.1), no gene assigned.

ipsdienol biosynthesis
- Isopentenyldiphosphate + DMAPP <=> H+ + PPi + Geranyldiphosphate in the cytosol. Dimethylallyl-diphosphate:isopentenyl-diphosphate (EC 2.5.1.1), no gene assigned.

viridicatumtoxin biosynthesis
- Isopentenyldiphosphate + DMAPP <=> H+ + PPi + Geranyldiphosphate in the cytosol. Dimethylallyl-diphosphate:isopentenyl-diphosphate (EC 2.5.1.1), no gene assigned.

(3R)-linalool biosynthesis
- Isopentenyldiphosphate + DMAPP <=> H+ + PPi + Geranyldiphosphate in the cytosol. Dimethylallyl-diphosphate:isopentenyl-diphosphate (EC 2.5.1.1), no gene assigned.

taurine degradation III
- 2-Oxoglutarate + Taurine => L-Glutamate + Sulfoacetaldehyde in the cytosol. Taurine:2-oxoglutarate aminotransferase (EC 2.6.1.55), encoded by NC_022997_1_2171107_2169776.

vitamin B6 degradation
- O2 + Pyridoxol => H2O2 + Pyridoxal in the cytosol. Pyridoxine:oxygen oxidoreductase (deaminating) (EC 1.4.3.5), encoded by NC_022997_1_1719892_1720494.

bacilysin biosynthesis
- Chorismate => Prephenate in the cytosol. Chorismate pyruvatemutase (EC 5.4.99.5), encoded by NC_022997_1_2940882_2939584.

4-aminobenzoate biosynthesis
- L-Glutamine + Chorismate <=> L-Glutamate + ADC in the cytosol. chorismate:L-glutamine aminotransferase (EC 2.6.1.85, 6.3.5.8), encoded by (NC_022997_1_1230059_1231831 or NC_022997_1_1736979_1738358) and NC_022997_1_2323235_2323801.
- ADC => Pyruvate + H+ + ABEE in the cytosol. 4-amino-4-deoxychorismate pyruvate-lyase (EC 4.1.3.38), encoded by NC_022997_1_1230059_1231831.

chloramphenicol biosynthesis
- L-Glutamine + Chorismate <=> L-Glutamate + ADC in the cytosol. chorismate:L-glutamine aminotransferase (EC 2.6.1.85, 6.3.5.8), encoded by (NC_022997_1_1230059_1231831 or NC_022997_1_1736979_1738358) and NC_022997_1_2323235_2323801.

3-dimethylallyl-4-hydroxybenzoate biosynthesis
- NAD + Prephenate => CO2 + NADH + p-hydroxyphenylpyruvate in the cytosol. Prephenate:NAD+ oxidoreductase(decarboxylating) (EC 1.3.1.12), no gene assigned.

L-carnitine biosynthesis
- H2O + NAD + D-Lactaldehyde => 2 H+ + NADH + D-Lactate in the cytosol. (R)-Lactaldehyde:NAD+ 2-oxidoreductase (EC 1.2.1.47), encoded by NC_022997_1_1481139_1479727 or NC_022997_1_2173845_2172439 or NC_022997_1_2432371_2430950 or NC_022997_1_2652127_2653641.
- H2O + NAD + 4-Trimethylammoniobutanal <=> 2 H+ + NADH + gamma-butyrobetaine in the cytosol. 4-Trimethylammoniobutanal:NAD+ 1-oxidoreductase (EC 1.2.1.3, 1.1.1.70), encoded by NC_022997_1_1481139_1479727 or NC_022997_1_2173845_2172439 or NC_022997_1_2432371_2430950 or NC_022997_1_2652127_2653641.